iSce926_M11 (Fxe/biomodels): Reactions with no subsystem (part 12 of 12)
Organism: Saccharomyces cerevisiae S288C
2247 reactions and 715 genes.

2063. diacylglycerol acyltransferase (1-16:1, 2-16:1, 3-18:0), lipid particle
   stearoyl-CoA + diglyceride (1-16:1, 2-16:1) → CoA + triglyceride (1-16:1, 2-16:1, 3-18:0)  (compartment l)
   Genes: DGA1 [YOR245C]

2064. TAG lipase (1-16:1, 2-16:1, 3-18:0), lipid particle
   triglyceride (1-16:1, 2-16:1, 3-18:0) + H2O → H+ + stearate + diglyceride (1-16:1, 2-16:1)  (compartment l)
   Genes: TGL3 [YMR313C] or TGL4 [YKR089C] or TGL5 [YOR081C] or LDH1 [YBR204C]

2065. DAG lipase (1-16:1, 2-16:1), lipid particle
   diglyceride (1-16:1, 2-16:1) + H2O → H+ + palmitoleate + 1-monoglyceride (16:1)  (compartment l)
   Genes: TGL3 [YMR313C]

2066. MAG lipase (1-16:1), lipid particle
   H2O + 1-monoglyceride (16:1) → H+ + palmitoleate + glycerol  (compartment l)
   Genes: YJU3 [YKL094W]

2067. diacylglycerol acyltransferase (1-16:1, 2-18:1, 3-18:1), lipid particle
   oleoyl-CoA + diglyceride (1-16:1, 2-18:1) → CoA + triglyceride (1-16:1, 2-18:1, 3-18:1)  (compartment l)
   Genes: DGA1 [YOR245C]

2068. TAG lipase (1-16:1, 2-18:1, 3-18:1), lipid particle
   triglyceride (1-16:1, 2-18:1, 3-18:1) + H2O → H+ + oleate + diglyceride (1-16:1, 2-18:1)  (compartment l)
   Genes: TGL3 [YMR313C] or TGL4 [YKR089C] or TGL5 [YOR081C] or LDH1 [YBR204C]

2069. diacylglycerol acyltransferase (1-16:1, 2-18:1, 3-16:0), lipid particle
   palmitoyl-CoA + diglyceride (1-16:1, 2-18:1) → CoA + triglyceride (1-16:1, 2-18:1, 3-16:0)  (compartment l)
   Genes: DGA1 [YOR245C]

2070. TAG lipase (1-16:1, 2-18:1, 3-16:0), lipid particle
   triglyceride (1-16:1, 2-18:1, 3-16:0) + H2O → H+ + palmitate + diglyceride (1-16:1, 2-18:1)  (compartment l)
   Genes: TGL3 [YMR313C] or TGL4 [YKR089C] or TGL5 [YOR081C] or LDH1 [YBR204C]

2071. diacylglycerol acyltransferase (1-16:1, 2-18:1, 3-16:1), lipid particle
   palmitoleoyl-CoA + diglyceride (1-16:1, 2-18:1) → CoA + triglyceride (1-16:1, 2-18:1, 3-16:1)  (compartment l)
   Genes: DGA1 [YOR245C]

2072. TAG lipase (1-16:1, 2-18:1, 3-16:1), lipid particle
   triglyceride (1-16:1, 2-18:1, 3-16:1) + H2O → H+ + palmitoleate + diglyceride (1-16:1, 2-18:1)  (compartment l)
   Genes: TGL3 [YMR313C] or TGL4 [YKR089C] or TGL5 [YOR081C] or LDH1 [YBR204C]

2073. diacylglycerol acyltransferase (1-16:1, 2-18:1, 3-18:0), lipid particle
   stearoyl-CoA + diglyceride (1-16:1, 2-18:1) → CoA + triglyceride (1-16:1, 2-18:1, 3-18:0)  (compartment l)
   Genes: DGA1 [YOR245C]

2074. TAG lipase (1-16:1, 2-18:1, 3-18:0), lipid particle
   triglyceride (1-16:1, 2-18:1, 3-18:0) + H2O → H+ + stearate + diglyceride (1-16:1, 2-18:1)  (compartment l)
   Genes: TGL3 [YMR313C] or TGL4 [YKR089C] or TGL5 [YOR081C] or LDH1 [YBR204C]

2075. DAG lipase (1-16:1, 2-18:1), lipid particle
   diglyceride (1-16:1, 2-18:1) + H2O → H+ + oleate + 1-monoglyceride (16:1)  (compartment l)
   Genes: TGL3 [YMR313C]

2076. diacylglycerol acyltransferase (1-18:0, 2-16:1, 3-18:1), lipid particle
   oleoyl-CoA + diglyceride (1-18:0, 2-16:1) → CoA + triglyceride (1-18:0, 2-16:1, 3-18:1)  (compartment l)
   Genes: DGA1 [YOR245C]

2077. TAG lipase (1-18:0, 2-16:1, 3-18:1), lipid particle
   triglyceride (1-18:0, 2-16:1, 3-18:1) + H2O → H+ + oleate + diglyceride (1-18:0, 2-16:1)  (compartment l)
   Genes: TGL3 [YMR313C] or TGL4 [YKR089C] or TGL5 [YOR081C] or LDH1 [YBR204C]

2078. diacylglycerol acyltransferase (1-18:0, 2-16:1, 3-16:0), lipid particle
   palmitoyl-CoA + diglyceride (1-18:0, 2-16:1) → CoA + triglyceride (1-18:0, 2-16:1, 3-16:0)  (compartment l)
   Genes: DGA1 [YOR245C]

2079. TAG lipase (1-18:0, 2-16:1, 3-16:0), lipid particle
   triglyceride (1-18:0, 2-16:1, 3-16:0) + H2O → H+ + palmitate + diglyceride (1-18:0, 2-16:1)  (compartment l)
   Genes: TGL3 [YMR313C] or TGL4 [YKR089C] or TGL5 [YOR081C] or LDH1 [YBR204C]

2080. diacylglycerol acyltransferase (1-18:0, 2-16:1, 3-16:1), lipid particle
   palmitoleoyl-CoA + diglyceride (1-18:0, 2-16:1) → CoA + triglyceride (1-18:0, 2-16:1, 3-16:1)  (compartment l)
   Genes: DGA1 [YOR245C]

2081. TAG lipase (1-18:0, 2-16:1, 3-16:1), lipid particle
   triglyceride (1-18:0, 2-16:1, 3-16:1) + H2O → H+ + palmitoleate + diglyceride (1-18:0, 2-16:1)  (compartment l)
   Genes: TGL3 [YMR313C] or TGL4 [YKR089C] or TGL5 [YOR081C] or LDH1 [YBR204C]

2082. diacylglycerol acyltransferase (1-18:0, 2-16:1, 3-18:0), lipid particle
   stearoyl-CoA + diglyceride (1-18:0, 2-16:1) → CoA + triglyceride (1-18:0, 2-16:1, 3-18:0)  (compartment l)
   Genes: DGA1 [YOR245C]

2083. TAG lipase (1-18:0, 2-16:1, 3-18:0), lipid particle
   triglyceride (1-18:0, 2-16:1, 3-18:0) + H2O → H+ + stearate + diglyceride (1-18:0, 2-16:1)  (compartment l)
   Genes: TGL3 [YMR313C] or TGL4 [YKR089C] or TGL5 [YOR081C] or LDH1 [YBR204C]

2084. DAG lipase (1-18:0, 2-16:1), lipid particle
   diglyceride (1-18:0, 2-16:1) + H2O → H+ + palmitoleate + 1-monoglyceride (18:0)  (compartment l)
   Genes: TGL3 [YMR313C]

2085. MAG lipase (1-18:0), lipid particle
   H2O + 1-monoglyceride (18:0) → H+ + stearate + glycerol  (compartment l)
   Genes: YJU3 [YKL094W]

2086. diacylglycerol acyltransferase (1-18:0, 2-18:1, 3-18:1), lipid particle
   oleoyl-CoA + diglyceride (1-18:0, 2-18:1) → CoA + triglyceride (1-18:0, 2-18:1, 3-18:1)  (compartment l)
   Genes: DGA1 [YOR245C]

2087. TAG lipase (1-18:0, 2-18:1, 3-18:1), lipid particle
   triglyceride (1-18:0, 2-18:1, 3-18:1) + H2O → H+ + oleate + diglyceride (1-18:0, 2-18:1)  (compartment l)
   Genes: TGL3 [YMR313C] or TGL4 [YKR089C] or TGL5 [YOR081C] or LDH1 [YBR204C]

2088. diacylglycerol acyltransferase (1-18:0, 2-18:1, 3-16:0), lipid particle
   palmitoyl-CoA + diglyceride (1-18:0, 2-18:1) → CoA + triglyceride (1-18:0, 2-18:1, 3-16:0)  (compartment l)
   Genes: DGA1 [YOR245C]

2089. TAG lipase (1-18:0, 2-18:1, 3-16:0), lipid particle
   triglyceride (1-18:0, 2-18:1, 3-16:0) + H2O → H+ + palmitate + diglyceride (1-18:0, 2-18:1)  (compartment l)
   Genes: TGL3 [YMR313C] or TGL4 [YKR089C] or TGL5 [YOR081C] or LDH1 [YBR204C]

2090. diacylglycerol acyltransferase (1-18:0, 2-18:1, 3-16:1), lipid particle
   palmitoleoyl-CoA + diglyceride (1-18:0, 2-18:1) → CoA + triglyceride (1-18:0, 2-18:1, 3-16:1)  (compartment l)
   Genes: DGA1 [YOR245C]

2091. TAG lipase (1-18:0, 2-18:1, 3-16:1), lipid particle
   triglyceride (1-18:0, 2-18:1, 3-16:1) + H2O → H+ + palmitoleate + diglyceride (1-18:0, 2-18:1)  (compartment l)
   Genes: TGL3 [YMR313C] or TGL4 [YKR089C] or TGL5 [YOR081C] or LDH1 [YBR204C]

2092. diacylglycerol acyltransferase (1-18:0, 2-18:1, 3-18:0), lipid particle
   stearoyl-CoA + diglyceride (1-18:0, 2-18:1) → CoA + triglyceride (1-18:0, 2-18:1, 3-18:0)  (compartment l)
   Genes: DGA1 [YOR245C]

2093. TAG lipase (1-18:0, 2-18:1, 3-18:0), lipid particle
   triglyceride (1-18:0, 2-18:1, 3-18:0) + H2O → H+ + stearate + diglyceride (1-18:0, 2-18:1)  (compartment l)
   Genes: TGL3 [YMR313C] or TGL4 [YKR089C] or TGL5 [YOR081C] or LDH1 [YBR204C]

2094. DAG lipase (1-18:0, 2-18:1), lipid particle
   diglyceride (1-18:0, 2-18:1) + H2O → H+ + oleate + 1-monoglyceride (18:0)  (compartment l)
   Genes: TGL3 [YMR313C]

2095. diacylglycerol acyltransferase (1-18:1, 2-16:1, 3-18:1), lipid particle
   oleoyl-CoA + diglyceride (1-18:1, 2-16:1) → CoA + triglyceride (1-18:1, 2-16:1, 3-18:1)  (compartment l)
   Genes: DGA1 [YOR245C]

2096. TAG lipase (1-18:1, 2-16:1, 3-18:1), lipid particle
   triglyceride (1-18:1, 2-16:1, 3-18:1) + H2O → H+ + oleate + diglyceride (1-18:1, 2-16:1)  (compartment l)
   Genes: TGL3 [YMR313C] or TGL4 [YKR089C] or TGL5 [YOR081C] or LDH1 [YBR204C]

2097. diacylglycerol acyltransferase (1-18:1, 2-16:1, 3-16:0), lipid particle
   palmitoyl-CoA + diglyceride (1-18:1, 2-16:1) → CoA + triglyceride (1-18:1, 2-16:1, 3-16:0)  (compartment l)
   Genes: DGA1 [YOR245C]

2098. TAG lipase (1-18:1, 2-16:1, 3-16:0), lipid particle
   triglyceride (1-18:1, 2-16:1, 3-16:0) + H2O → H+ + palmitate + diglyceride (1-18:1, 2-16:1)  (compartment l)
   Genes: TGL3 [YMR313C] or TGL4 [YKR089C] or TGL5 [YOR081C] or LDH1 [YBR204C]

2099. diacylglycerol acyltransferase (1-18:1, 2-16:1, 3-16:1), lipid particle
   palmitoleoyl-CoA + diglyceride (1-18:1, 2-16:1) → CoA + triglyceride (1-18:1, 2-16:1, 3-16:1)  (compartment l)
   Genes: DGA1 [YOR245C]

2100. TAG lipase (1-18:1, 2-16:1, 3-16:1), lipid particle
   triglyceride (1-18:1, 2-16:1, 3-16:1) + H2O → H+ + palmitoleate + diglyceride (1-18:1, 2-16:1)  (compartment l)
   Genes: TGL3 [YMR313C] or TGL4 [YKR089C] or TGL5 [YOR081C] or LDH1 [YBR204C]

2101. diacylglycerol acyltransferase (1-18:1, 2-16:1, 3-18:0), lipid particle
   stearoyl-CoA + diglyceride (1-18:1, 2-16:1) → CoA + triglyceride (1-18:1, 2-16:1, 3-18:0)  (compartment l)
   Genes: DGA1 [YOR245C]

2102. TAG lipase (1-18:1, 2-16:1, 3-18:0), lipid particle
   triglyceride (1-18:1, 2-16:1, 3-18:0) + H2O → H+ + stearate + diglyceride (1-18:1, 2-16:1)  (compartment l)
   Genes: TGL3 [YMR313C] or TGL4 [YKR089C] or TGL5 [YOR081C] or LDH1 [YBR204C]

2103. DAG lipase (1-18:1, 2-16:1), lipid particle
   diglyceride (1-18:1, 2-16:1) + H2O → H+ + palmitoleate + 1-monoglyceride (18:1)  (compartment l)
   Genes: TGL3 [YMR313C]

2104. MAG lipase (1-18:1), lipid particle
   H2O + 1-monoglyceride (18:1) → H+ + oleate + glycerol  (compartment l)
   Genes: YJU3 [YKL094W]

2105. diacylglycerol acyltransferase (1-18:1, 2-18:1, 3-18:1), lipid particle
   oleoyl-CoA + diglyceride (1-18:1, 2-18:1) → CoA + triglyceride (1-18:1, 2-18:1, 3-18:1)  (compartment l)
   Genes: DGA1 [YOR245C]

2106. TAG lipase (1-18:1, 2-18:1, 3-18:1), lipid particle
   triglyceride (1-18:1, 2-18:1, 3-18:1) + H2O → H+ + oleate + diglyceride (1-18:1, 2-18:1)  (compartment l)
   Genes: TGL3 [YMR313C] or TGL4 [YKR089C] or TGL5 [YOR081C] or LDH1 [YBR204C]

2107. diacylglycerol acyltransferase (1-18:1, 2-18:1, 3-16:0), lipid particle
   palmitoyl-CoA + diglyceride (1-18:1, 2-18:1) → CoA + triglyceride (1-18:1, 2-18:1, 3-16:0)  (compartment l)
   Genes: DGA1 [YOR245C]

2108. TAG lipase (1-18:1, 2-18:1, 3-16:0), lipid particle
   triglyceride (1-18:1, 2-18:1, 3-16:0) + H2O → H+ + palmitate + diglyceride (1-18:1, 2-18:1)  (compartment l)
   Genes: TGL3 [YMR313C] or TGL4 [YKR089C] or TGL5 [YOR081C] or LDH1 [YBR204C]

2109. diacylglycerol acyltransferase (1-18:1, 2-18:1, 3-16:1), lipid particle
   palmitoleoyl-CoA + diglyceride (1-18:1, 2-18:1) → CoA + triglyceride (1-18:1, 2-18:1, 3-16:1)  (compartment l)
   Genes: DGA1 [YOR245C]

2110. TAG lipase (1-18:1, 2-18:1, 3-16:1), lipid particle
   triglyceride (1-18:1, 2-18:1, 3-16:1) + H2O → H+ + palmitoleate + diglyceride (1-18:1, 2-18:1)  (compartment l)
   Genes: TGL3 [YMR313C] or TGL4 [YKR089C] or TGL5 [YOR081C] or LDH1 [YBR204C]

2111. diacylglycerol acyltransferase (1-18:1, 2-18:1, 3-18:0), lipid particle
   stearoyl-CoA + diglyceride (1-18:1, 2-18:1) → CoA + triglyceride (1-18:1, 2-18:1, 3-18:0)  (compartment l)
   Genes: DGA1 [YOR245C]

2112. TAG lipase (1-18:1, 2-18:1, 3-18:0), lipid particle
   triglyceride (1-18:1, 2-18:1, 3-18:0) + H2O → H+ + stearate + diglyceride (1-18:1, 2-18:1)  (compartment l)
   Genes: TGL3 [YMR313C] or TGL4 [YKR089C] or TGL5 [YOR081C] or LDH1 [YBR204C]

2113. DAG lipase (1-18:1, 2-18:1), lipid particle
   diglyceride (1-18:1, 2-18:1) + H2O → H+ + oleate + 1-monoglyceride (18:1)  (compartment l)
   Genes: TGL3 [YMR313C]

2114. lysoPE (1-16:0) oleoyl-CoA acyltransferase, lipid particle
   oleoyl-CoA + 1-acylglycerophosphoethanolamine (16:0) → CoA + phosphatidylethanolamine (1-16:0, 2-18:1)  (compartment l)
   Genes: TGL3 [YMR313C]

2115. PE phospholipase A2 (1-16:0, 2-18:1), lipid particle
   H2O + phosphatidylethanolamine (1-16:0, 2-18:1) → H+ + oleate + 1-acylglycerophosphoethanolamine (16:0)  (compartment l)
   Genes: TGL4 [YKR089C]

2116. lysoPE (1-16:1) oleoyl-CoA acyltransferase, lipid particle
   oleoyl-CoA + 1-acylglycerophosphoethanolamine (16:1) → CoA + phosphatidylethanolamine (1-16:1, 2-18:1)  (compartment l)
   Genes: TGL3 [YMR313C]

2117. PE phospholipase A2 (1-16:1, 2-18:1), lipid particle
   H2O + phosphatidylethanolamine (1-16:1, 2-18:1) → H+ + oleate + 1-acylglycerophosphoethanolamine (16:1)  (compartment l)
   Genes: TGL4 [YKR089C]

2118. lysoPE (1-18:0) oleoyl-CoA acyltransferase, lipid particle
   oleoyl-CoA + 1-acylglycerophosphoethanolamine (18:0) → CoA + phosphatidylethanolamine (1-18:0, 2-18:1)  (compartment l)
   Genes: TGL3 [YMR313C]

2119. PE phospholipase A2 (1-18:0, 2-18:1), lipid particle
   H2O + phosphatidylethanolamine (1-18:0, 2-18:1) → H+ + oleate + 1-acylglycerophosphoethanolamine (18:0)  (compartment l)
   Genes: TGL4 [YKR089C]

2120. lysoPE (1-18:1) oleoyl-CoA acyltransferase, lipid particle
   oleoyl-CoA + 1-acylglycerophosphoethanolamine (18:1) → CoA + phosphatidylethanolamine (1-18:1, 2-18:1)  (compartment l)
   Genes: TGL3 [YMR313C]

2121. PE phospholipase A2 (1-18:1, 2-18:1), lipid particle
   H2O + phosphatidylethanolamine (1-18:1, 2-18:1) → H+ + oleate + 1-acylglycerophosphoethanolamine (18:1)  (compartment l)
   Genes: TGL4 [YKR089C]

2122. DAG lipase (1-16:0, 2-16:1), lipid particle
   diglyceride (1-16:0, 2-16:1) + H2O → H+ + palmitoleate + 1-monoglyceride (16:0)  (compartment l)
   Genes: TGL3 [YMR313C]

2123. ergosteryl ester hydrolase (18:1), lipid particle
   H2O + ergosteryl oleate → ergosterol + H+ + oleate  (compartment l)
   Genes: TGL1 [YKL140W] or YEH1 [YLL012W]

2124. episteryl ester hydrolase (16:1), lipid particle
   H2O + episteryl palmitoleate → H+ + palmitoleate + episterol  (compartment l)
   Genes: YEH1 [YLL012W]

2125. episteryl ester hydrolase (18:1), lipid particle
   H2O + episteryl oleate → H+ + oleate + episterol  (compartment l)
   Genes: YEH1 [YLL012W]

2126. fecosteryl ester hydrolase (16:1), lipid particle
   H2O + fecosteryl palmitoleate → H+ + palmitoleate + fecosterol  (compartment l)
   Genes: YEH1 [YLL012W]

2127. fecosteryl ester hydrolase (18:1), lipid particle
   H2O + fecosteryl oleate → H+ + oleate + fecosterol  (compartment l)
   Genes: YEH1 [YLL012W]

2128. lanosteryl ester hydrolase (16:1), lipid particle
   H2O + lanosteryl palmitoleate → H+ + palmitoleate + lanosterol  (compartment l)
   Genes: YEH1 [YLL012W]

2129. lanosteryl ester hydrolase (18:1), lipid particle
   H2O + lanosteryl oleate → H+ + oleate + lanosterol  (compartment l)
   Genes: YEH1 [YLL012W]

2130. zymosteryl ester hydrolase (16:1), lipid particle
   H2O + zymosteryl palmitoleate → H+ + palmitoleate + zymosterol  (compartment l)
   Genes: YEH1 [YLL012W]

2131. zymosteryl ester hydrolase (18:1), lipid particle
   H2O + zymosteryl oleate → H+ + oleate + zymosterol  (compartment l)
   Genes: YEH1 [YLL012W]

2132. zymosteryl ester hydrolase (16:1), cell envelope
   H2O + zymosteryl palmitoleate → zymosterol + H+ + palmitoleate  (o)
   Genes: YEH2 [YLR020C]

2133. zymosteryl ester hydrolase (18:1), cell envelope
   H2O + zymosteryl oleate → zymosterol + H+ + oleate  (o)
   Genes: YEH2 [YLR020C]

2134. DAG lipase (1-16:0, 2-18:1), mitochondrion
   H2O + diglyceride (1-16:0, 2-18:1) → H+ + 1-monoglyceride (16:0) + oleate  (mitochondrion)
   Genes: TGL2 [YDR058C]

2135. DAG lipase (1-16:1, 2-18:1), mitochondrion
   H2O + diglyceride (1-16:1, 2-18:1) → H+ + oleate + 1-monoglyceride (16:1)  (mitochondrion)
   Genes: TGL2 [YDR058C]

2136. DAG lipase (1-18:0, 2-18:1), mitochondrion
   H2O + diglyceride (1-18:0, 2-18:1) → H+ + oleate + 1-monoglyceride (18:0)  (mitochondrion)
   Genes: TGL2 [YDR058C]

2137. DAG lipase (1-18:1, 2-18:1), mitochondrion
   H2O + diglyceride (1-18:1, 2-18:1) → H+ + oleate + 1-monoglyceride (18:1)  (mitochondrion)
   Genes: TGL2 [YDR058C]

2138. PC phospholipase A2 (1-16:0, 2-16:1), lipid particle
   H2O + phosphatidylcholine (1-16:0, 2-16:1) → H+ + palmitoleate + 1-acylglycerophosphocholine (16:0)  (compartment l)
   Genes: TGL4 [YKR089C]

2139. PC phospholipase A2 (1-16:1, 2-16:1), lipid particle
   H2O + phosphatidylcholine (1-16:1, 2-16:1) → H+ + palmitoleate + 1-acylglycerophosphocholine (16:1)  (compartment l)
   Genes: TGL4 [YKR089C]

2140. PC phospholipase A2 (1-18:0, 2-16:1), lipid particle
   H2O + phosphatidylcholine (1-18:0, 2-16:1) → H+ + palmitoleate + 1-acylglycerophosphocholine (18:0)  (compartment l)
   Genes: TGL4 [YKR089C]

2141. PC phospholipase A2 (1-18:1, 2-16:1), lipid particle
   H2O + phosphatidylcholine (1-18:1, 2-16:1) → H+ + palmitoleate + 1-acylglycerophosphocholine (18:1)  (compartment l)
   Genes: TGL4 [YKR089C]

2142. PC phospholipase A2 (1-16:0, 2-18:1), lipid particle
   H2O + phosphatidylcholine (1-16:0, 2-18:1) → H+ + oleate + 1-acylglycerophosphocholine (16:0)  (compartment l)
   Genes: TGL4 [YKR089C]

2143. PC phospholipase A2 (1-16:1, 2-18:1), lipid particle
   H2O + phosphatidylcholine (1-16:1, 2-18:1) → H+ + oleate + 1-acylglycerophosphocholine (16:1)  (compartment l)
   Genes: TGL4 [YKR089C]

2144. PC phospholipase A2 (1-18:0, 2-18:1), lipid particle
   H2O + phosphatidylcholine (1-18:0, 2-18:1) → H+ + oleate + 1-acylglycerophosphocholine (18:0)  (compartment l)
   Genes: TGL4 [YKR089C]

2145. PC phospholipase A2 (1-18:1, 2-18:1), lipid particle
   H2O + phosphatidylcholine (1-18:1, 2-18:1) → H+ + oleate + 1-acylglycerophosphocholine (18:1)  (compartment l)
   Genes: TGL4 [YKR089C]

2146. PE phospholipase A2 (1-16:0, 2-16:1), lipid particle
   H2O + phosphatidylethanolamine (1-16:0, 2-16:1) → H+ + palmitoleate + 1-acylglycerophosphoethanolamine (16:0)  (compartment l)
   Genes: TGL4 [YKR089C]

2147. PE phospholipase A2 (1-16:1, 2-16:1), lipid particle
   H2O + phosphatidylethanolamine (1-16:1, 2-16:1) → H+ + palmitoleate + 1-acylglycerophosphoethanolamine (16:1)  (compartment l)
   Genes: TGL4 [YKR089C]

2148. PE phospholipase A2 (1-18:0, 2-16:1), lipid particle
   H2O + phosphatidylethanolamine (1-18:0, 2-16:1) → H+ + palmitoleate + 1-acylglycerophosphoethanolamine (18:0)  (compartment l)
   Genes: TGL4 [YKR089C]

2149. PE phospholipase A2 (1-18:1, 2-16:1), lipid particle
   H2O + phosphatidylethanolamine (1-18:1, 2-16:1) → H+ + palmitoleate + 1-acylglycerophosphoethanolamine (18:1)  (compartment l)
   Genes: TGL4 [YKR089C]

2150. isa fatty acid for myristate
   myristate → 0.53846 fatty acid  (cytosol)

2151. isa fatty acid for palmitate
   palmitate → 0.61538 fatty acid  (cytosol)

2152. isa fatty acid for palmitoleate
   palmitoleate → 0.61538 fatty acid  (cytosol)

2153. isa fatty acid for stearate
   stearate → 0.69231 fatty acid  (cytosol)

2154. isa fatty acid for oleate
   oleate → 0.69231 fatty acid  (cytosol)

2155. raffinose invertase
   raffinose → D-fructose + melibiose  (compartment x)
   Genes: HIS6 [YIL020C]

2156. ATPM
   H2O + ATP [Golgi membrane] → H+ + phosphate + ADP [Golgi membrane]  (cytosol)

2157. glycerol-3-phosphate dehydrogenase (fad)
   FAD + glycerol 3-phosphate → FADH2 + dihydroxyacetone phosphate  (mitochondrion)
   Genes: GUT2 [YIL155C]

2158. glycerol-3-phosphate dehydrogenase (NAD)
   H+ + NADH + dihydroxyacetone phosphate → NAD + glycerol 3-phosphate  (mitochondrion)
   Genes: GPD2 [YOL059W]

2159. hydrogen peroxide reductase (thioredoxin)
   hydrogen peroxide + TRX1 → 2 H2O + TRX1 disulphide  (mitochondrion)
   Genes: PRX1 [YBL064C] and TRX3 [YCR083W]

2160. thioredoxin reductase (NADPH)
   H+ + NADPH + TRX1 disulphide → NADP(+) + TRX1  (mitochondrion)
   Genes: (GLR1 [YPL091W] and TRX3 [YCR083W]) or (TRR2 [YHR106W] and TRX3 [YCR083W])

2161. isocitrate dehydrogenase (NADP+), peroxisomal
   isocitrate + NADP(+) → 2-oxoglutarate + CO2 + NADPH  (compartment p)
   Genes: IDP3 [YNL009W]

2162. fatty-acid--CoA ligase (hexadecenoate), peroxisome
   CoA + ATP [Golgi membrane] + palmitoleate ⇌ AMP + diphosphate + palmitoleoyl-CoA  (compartment p)
   Genes: FAA2 [YER015W]

2163. peroxisomal acyl-CoA thioesterase (16:1)
   H2O + palmitoleoyl-CoA → H+ + CoA + palmitoleate  (compartment p)
   Genes: TES1 [YJR019C]

2164. acyl-CoA oxidase (palmitoleoyl-CoA)
   oxygen + palmitoleoyl-CoA → hydrogen peroxide + trans-2,cis-9-hexadecadienoyl-CoA  (compartment p)
   Genes: POX1 [YGL205W]

2165. 2-enoyl-CoA hydratase (3-hydroxy-cis-hexadec-9-enoyl-CoA)
   H2O + trans-2,cis-9-hexadecadienoyl-CoA → (R)-3-hydroxy-cis-hexadec-9-enoyl-CoA  (compartment p)
   Genes: FOX2 [YKR009C]

2166. 3-hydroxyacyl-CoA dehydrogenase (3-oxo-cis-hexadec-9-enoyl-CoA)
   NAD + (R)-3-hydroxy-cis-hexadec-9-enoyl-CoA → H+ + NADH + 3-oxo-cis-hexadec-9-enoyl-CoA  (compartment p)
   Genes: FOX2 [YKR009C]

2167. acetyl-CoA C-acyltransferase (cis-tetradec-7-enoyl-CoA)
   CoA + 3-oxo-cis-hexadec-9-enoyl-CoA → acetyl-CoA + cis-tetradec-7-enoyl-CoA  (compartment p)
   Genes: POT1 [YIL160C]

2168. acyl-CoA oxidase (cis-tetradec-7-enoyl-CoA)
   oxygen + cis-tetradec-7-enoyl-CoA → hydrogen peroxide + trans-2,cis-7-tetradecadienoyl-CoA  (compartment p)
   Genes: POX1 [YGL205W]

2169. 2-enoyl-CoA hydratase (3-hydroxy-cis-tetradec-7-enoyl-CoA)
   H2O + trans-2,cis-7-tetradecadienoyl-CoA → (R)-3-hydroxy-cis-tetradec-7-enoyl-CoA  (compartment p)
   Genes: FOX2 [YKR009C]

2170. 3-hydroxyacyl-CoA dehydrogenase (3-oxo-cis-tetradec-7-enoyl-CoA)
   NAD + (R)-3-hydroxy-cis-tetradec-7-enoyl-CoA → H+ + NADH + 3-oxo-cis-tetradec-7-enoyl-CoA  (compartment p)
   Genes: FOX2 [YKR009C]

2171. acetyl-CoA C-acyltransferase (cis-dodec-5-enoyl-CoA)
   CoA + 3-oxo-cis-tetradec-7-enoyl-CoA → acetyl-CoA + cis-dodec-5-enoyl-CoA  (compartment p)
   Genes: POT1 [YIL160C]

2172. acyl-CoA oxidase (cis-dodec-5-enoyl-CoA)
   oxygen + cis-dodec-5-enoyl-CoA → hydrogen peroxide + trans-2,cis-5-dodecadienoyl-CoA  (compartment p)
   Genes: POX1 [YGL205W]

2173. 2-enoyl-CoA hydratase (3-hydroxy-cis-dodec-5-enoyl-CoA)
   H2O + trans-2,cis-5-dodecadienoyl-CoA → (R)-3-hydroxy-cis-dodec-5-enoyl-CoA  (compartment p)
   Genes: FOX2 [YKR009C]

2174. 3-hydroxyacyl-CoA dehydrogenase (3-oxo-cis-dodec-5-enoyl-CoA)
   NAD + (R)-3-hydroxy-cis-dodec-5-enoyl-CoA → H+ + NADH + 3-oxo-cis-dodec-5-enoyl-CoA  (compartment p)
   Genes: FOX2 [YKR009C]

2175. acetyl-CoA C-acyltransferase (cis-dec-3-enoyl-CoA)
   CoA + 3-oxo-cis-dodec-5-enoyl-CoA → acetyl-CoA + cis-dec-3-enoyl-CoA  (compartment p)
   Genes: POT1 [YIL160C]

2176. delta3,delta2-enoyl-CoA isomerase (cis-dec-3-enoyl-CoA)
   cis-dec-3-enoyl-CoA → trans-dec-2-enoyl-CoA  (compartment p)
   Genes: ECI1 [YLR284C]

2177. delta3,delta2-enoyl-CoA isomerase (trans-2,cis-5-dodecadienoyl-CoA)
   trans-2,cis-5-dodecadienoyl-CoA → trans-3,cis-5-dodecadienoyl-CoA  (compartment p)
   Genes: ECI1 [YLR284C]

2178. delta(3,5)-delta(2,4)-dienoyl-CoA isomerase (trans-3,cis-5-dodecadienoyl-CoA)
   trans-3,cis-5-dodecadienoyl-CoA → trans-2,trans-4-dodecadienoyl-CoA  (compartment p)
   Genes: DCI1 [YOR180C]

2179. 2,4-dienoyl-CoA reductase (trans-2,trans-4-dodecadienoyl-CoA)
   H+ + NADPH + trans-2,trans-4-dodecadienoyl-CoA → NADP(+) + trans-dodec-3-enoyl-CoA  (compartment p)
   Genes: SPS19 [YNL202W]

2180. delta3,delta2-enoyl-CoA isomerase (trans-dodec-3-enoyl-CoA)
   trans-dodec-3-enoyl-CoA → (2E)-Dodecenoyl-CoA  (compartment p)
   Genes: ECI1 [YLR284C]

2181. fatty-acid--CoA ligase (octadecenoate), peroxisome
   CoA + ATP [Golgi membrane] + oleate ⇌ AMP + diphosphate + oleoyl-CoA  (compartment p)
   Genes: FAA2 [YER015W]

2182. peroxisomal acyl-CoA thioesterase (18:1)
   H2O + oleoyl-CoA → H+ + CoA + oleate  (compartment p)
   Genes: TES1 [YJR019C]

2183. acyl-CoA oxidase (oleoyl-CoA)
   oxygen + oleoyl-CoA → hydrogen peroxide + trans-2,cis-9-octadecadienoyl-CoA  (compartment p)
   Genes: POX1 [YGL205W]

2184. 2-enoyl-CoA hydratase (3-hydroxy-cis-octadec-9-enoyl-CoA)
   H2O + trans-2,cis-9-octadecadienoyl-CoA → (R)-3-hydroxy-cis-octadec-9-enoyl-CoA  (compartment p)
   Genes: FOX2 [YKR009C]

2185. 3-hydroxyacyl-CoA dehydrogenase (3-oxo-cis-octadec-9-enoyl-CoA)
   NAD + (R)-3-hydroxy-cis-octadec-9-enoyl-CoA → H+ + NADH + 3-oxo-cis-octadec-9-enoyl-CoA  (compartment p)
   Genes: FOX2 [YKR009C]

2186. acetyl-CoA C-acyltransferase (cis-hexadec-7-enoyl-CoA)
   CoA + 3-oxo-cis-octadec-9-enoyl-CoA → acetyl-CoA + cis-hexadec-7-enoyl-coa  (compartment p)
   Genes: POT1 [YIL160C]

2187. acyl-CoA oxidase (cis-hexadec-7-enoyl-CoA)
   oxygen + cis-hexadec-7-enoyl-coa → hydrogen peroxide + trans-2,cis-7-hexadecadienoyl-CoA  (compartment p)
   Genes: POX1 [YGL205W]

2188. 2-enoyl-CoA hydratase (3-hydroxy-cis-hexadec-7-enoyl-CoA)
   H2O + trans-2,cis-7-hexadecadienoyl-CoA → (R)-3-hydroxy-cis-hexadec-7-enoyl-CoA  (compartment p)
   Genes: FOX2 [YKR009C]

2189. 3-hydroxyacyl-CoA dehydrogenase (3-oxo-cis-hexadec-7-enoyl-CoA)
   NAD + (R)-3-hydroxy-cis-hexadec-7-enoyl-CoA → H+ + NADH + 3-oxo-cis-hexadec-7-enoyl-CoA  (compartment p)
   Genes: FOX2 [YKR009C]

2190. acetyl-CoA C-acyltransferase (cis-tetradec-5-enoyl-CoA)
   CoA + 3-oxo-cis-hexadec-7-enoyl-CoA → acetyl-CoA + cis-tetradec-5-enoyl-CoA  (compartment p)
   Genes: POT1 [YIL160C]

2191. acyl-CoA oxidase (cis-tetradec-5-enoyl-CoA)
   oxygen + cis-tetradec-5-enoyl-CoA → hydrogen peroxide + trans-2,cis-5-tetradecadienoyl-CoA  (compartment p)
   Genes: POX1 [YGL205W]

2192. 2-enoyl-CoA hydratase (3-hydroxy-cis-tetradec-5-enoyl-CoA)
   H2O + trans-2,cis-5-tetradecadienoyl-CoA → (R)-3-hydroxy-cis-tetradec-5-enoyl-CoA  (compartment p)
   Genes: FOX2 [YKR009C]

2193. 3-hydroxyacyl-CoA dehydrogenase (3-oxo-cis-tetradec-5-enoyl-CoA)
   NAD + (R)-3-hydroxy-cis-tetradec-5-enoyl-CoA → H+ + NADH + 3-oxo-cis-tetradec-5-enoyl-CoA  (compartment p)
   Genes: FOX2 [YKR009C]

2194. acetyl-CoA C-acyltransferase (cis-dodec-3-enoyl-CoA)
   CoA + 3-oxo-cis-tetradec-5-enoyl-CoA → acetyl-CoA + cis-dodec-3-enoyl-CoA  (compartment p)
   Genes: POT1 [YIL160C]

2195. delta3,delta2-enoyl-CoA isomerase (cis-dodec-3-enoyl-CoA)
   cis-dodec-3-enoyl-CoA → (2E)-Dodecenoyl-CoA  (compartment p)
   Genes: ECI1 [YLR284C]

2196. delta3,delta2-enoyl-CoA isomerase (trans-2,cis-5-tetradecadienoyl-CoA)
   trans-2,cis-5-tetradecadienoyl-CoA → trans-3,cis-5-tetradecadienoyl-CoA  (compartment p)
   Genes: ECI1 [YLR284C]

2197. delta(3,5)-delta(2,4)-dienoyl-CoA isomerase (trans-3,cis-5-tetradecadienoyl-CoA)
   trans-3,cis-5-tetradecadienoyl-CoA → trans-2,trans-4-tetradecadienoyl-CoA  (compartment p)
   Genes: DCI1 [YOR180C]

2198. 2,4-dienoyl-CoA reductase (trans-2,trans-4-tetradecadienoyl-CoA)
   H+ + NADPH + trans-2,trans-4-tetradecadienoyl-CoA → NADP(+) + trans-tetradec-3-enoyl-CoA  (compartment p)
   Genes: SPS19 [YNL202W]

2199. delta3,delta2-enoyl-CoA isomerase (trans-tetradec-3-enoyl-CoA)
   trans-tetradec-3-enoyl-CoA → trans-tetradec-2-enoyl-CoA  (compartment p)
   Genes: ECI1 [YLR284C]

2200. PA phosphatase (1-16:0, 2-16:1), vacuolar membrane
   phosphatidate (1-16:0, 2-16:1) + H2O → phosphate + diglyceride (1-16:0, 2-16:1)  (z)
   Genes: DPP1 [YDR284C]

2201. PA phosphatase (1-16:0, 2-18:1), vacuolar membrane
   H2O + phosphatidate (1-16:0, 2-18:1) → phosphate + diglyceride (1-16:0, 2-18:1)  (z)
   Genes: DPP1 [YDR284C]

2202. PA phosphatase (1-16:1, 2-16:1), vacuolar membrane
   H2O + phosphatidate (1-16:1, 2-16:1) → phosphate + diglyceride (1-16:1, 2-16:1)  (z)
   Genes: DPP1 [YDR284C]

2203. PA phosphatase (1-16:1, 2-18:1), vacuolar membrane
   H2O + phosphatidate (1-16:1, 2-18:1) → phosphate + diglyceride (1-16:1, 2-18:1)  (z)
   Genes: DPP1 [YDR284C]

2204. PA phosphatase (1-18:0, 2-16:1), vacuolar membrane
   H2O + phosphatidate (1-18:0, 2-16:1) → phosphate + diglyceride (1-18:0, 2-16:1)  (z)
   Genes: DPP1 [YDR284C]

2205. PA phosphatase (1-18:0, 2-18:1), vacuolar membrane
   H2O + phosphatidate (1-18:0, 2-18:1) → phosphate + diglyceride (1-18:0, 2-18:1)  (z)
   Genes: DPP1 [YDR284C]

2206. PA phosphatase (1-18:1, 2-16:1), vacuolar membrane
   H2O + phosphatidate (1-18:1, 2-16:1) → phosphate + diglyceride (1-18:1, 2-16:1)  (z)
   Genes: DPP1 [YDR284C]

2207. PA phosphatase (1-18:1, 2-18:1), vacuolar membrane
   H2O + phosphatidate (1-18:1, 2-18:1) → phosphate + diglyceride (1-18:1, 2-18:1)  (z)
   Genes: DPP1 [YDR284C]

2208. PA phosphatase (1-16:0, 2-16:1), Golgi membrane
   phosphatidate (1-16:0, 2-16:1) [Golgi membrane] + H2O → phosphate + diglyceride (1-16:0, 2-16:1) [Golgi membrane]  (compartment h)
   Genes: LPP1 [YDR503C]

2209. PA phosphatase (1-16:0, 2-18:1), Golgi membrane
   H2O + phosphatidate (1-16:0, 2-18:1) [Golgi membrane] → phosphate + diglyceride (1-16:0, 2-18:1) [Golgi membrane]  (compartment h)
   Genes: LPP1 [YDR503C]

2210. PA phosphatase (1-16:1, 2-16:1), Golgi membrane
   H2O + phosphatidate (1-16:1, 2-16:1) [Golgi membrane] → phosphate + diglyceride (1-16:1, 2-16:1) [Golgi membrane]  (compartment h)
   Genes: LPP1 [YDR503C]

2211. PA phosphatase (1-16:1, 2-18:1), Golgi membrane
   H2O + phosphatidate (1-16:1, 2-18:1) [Golgi membrane] → phosphate + diglyceride (1-16:1, 2-18:1) [Golgi membrane]  (compartment h)
   Genes: LPP1 [YDR503C]

2212. PA phosphatase (1-18:0, 2-16:1), Golgi membrane
   H2O + phosphatidate (1-18:0, 2-16:1) [Golgi membrane] → phosphate + diglyceride (1-18:0, 2-16:1) [Golgi membrane]  (compartment h)
   Genes: LPP1 [YDR503C]

2213. PA phosphatase (1-18:0, 2-18:1), Golgi membrane
   H2O + phosphatidate (1-18:0, 2-18:1) [Golgi membrane] → phosphate + diglyceride (1-18:0, 2-18:1) [Golgi membrane]  (compartment h)
   Genes: LPP1 [YDR503C]

2214. PA phosphatase (1-18:1, 2-16:1), Golgi membrane
   H2O + phosphatidate (1-18:1, 2-16:1) [Golgi membrane] → phosphate + diglyceride (1-18:1, 2-16:1) [Golgi membrane]  (compartment h)
   Genes: LPP1 [YDR503C]

2215. PA phosphatase (1-18:1, 2-18:1), Golgi membrane
   H2O + phosphatidate (1-18:1, 2-18:1) [Golgi membrane] → phosphate + diglyceride (1-18:1, 2-18:1) [Golgi membrane]  (compartment h)
   Genes: LPP1 [YDR503C]

2216. DGPP phosphatase (1-16:0, 2-16:1), vacuolar membrane
   H2O + 1,2-diacylglycerol 3-diphosphate (1-16:0, 2-16:1) → phosphatidate (1-16:0, 2-16:1) + phosphate + H+  (z)
   Genes: DPP1 [YDR284C]

2217. PA kinase (1-16:0, 2-16:1), vacuolar membrane
   phosphatidate (1-16:0, 2-16:1) + ATP [Golgi membrane] ⇌ ADP [Golgi membrane] + 1,2-diacylglycerol 3-diphosphate (1-16:0, 2-16:1)  (z)

2218. DGPP phosphatase (1-16:1, 2-16:1), vacuolar membrane
   H2O + 1,2-diacylglycerol 3-diphosphate (1-16:1, 2-16:1) → phosphate + phosphatidate (1-16:1, 2-16:1) + H+  (z)
   Genes: DPP1 [YDR284C]

2219. PA kinase (1-16:1, 2-16:1), vacuolar membrane
   phosphatidate (1-16:1, 2-16:1) + ATP [Golgi membrane] ⇌ ADP [Golgi membrane] + 1,2-diacylglycerol 3-diphosphate (1-16:1, 2-16:1)  (z)

2220. DGPP phosphatase (1-18:0, 2-16:1), vacuolar membrane
   H2O + 1,2-diacylglycerol 3-diphosphate (1-18:0, 2-16:1) → phosphate + phosphatidate (1-18:0, 2-16:1) + H+  (z)
   Genes: DPP1 [YDR284C]

2221. PA kinase (1-18:0, 2-16:1), vacuolar membrane
   phosphatidate (1-18:0, 2-16:1) + ATP [Golgi membrane] ⇌ ADP [Golgi membrane] + 1,2-diacylglycerol 3-diphosphate (1-18:0, 2-16:1)  (z)

2222. DGPP phosphatase (1-18:1, 2-16:1), vacuolar membrane
   H2O + 1,2-diacylglycerol 3-diphosphate (1-18:1, 2-16:1) → phosphate + phosphatidate (1-18:1, 2-16:1) + H+  (z)
   Genes: DPP1 [YDR284C]

2223. PA kinase (1-18:1, 2-16:1), vacuolar membrane
   phosphatidate (1-18:1, 2-16:1) + ATP [Golgi membrane] ⇌ ADP [Golgi membrane] + 1,2-diacylglycerol 3-diphosphate (1-18:1, 2-16:1)  (z)

2224. DGPP phosphatase (1-16:0, 2-18:1), vacuolar membrane
   H2O + 1,2-diacylglycerol 3-diphosphate (1-16:0, 2-18:1) → phosphate + phosphatidate (1-16:0, 2-18:1) + H+  (z)
   Genes: DPP1 [YDR284C]

2225. PA kinase (1-16:0, 2-18:1), vacuolar membrane
   phosphatidate (1-16:0, 2-18:1) + ATP [Golgi membrane] ⇌ ADP [Golgi membrane] + 1,2-diacylglycerol 3-diphosphate (1-16:0, 2-18:1)  (z)

2226. DGPP phosphatase (1-16:1, 2-18:1), vacuolar membrane
   H2O + 1,2-diacylglycerol 3-diphosphate (1-16:1, 2-18:1) → phosphate + phosphatidate (1-16:1, 2-18:1) + H+  (z)
   Genes: DPP1 [YDR284C]

2227. PA kinase (1-16:1, 2-18:1), vacuolar membrane
   phosphatidate (1-16:1, 2-18:1) + ATP [Golgi membrane] ⇌ ADP [Golgi membrane] + 1,2-diacylglycerol 3-diphosphate (1-16:1, 2-18:1)  (z)

2228. DGPP phosphatase (1-18:0, 2-18:1), vacuolar membrane
   H2O + 1,2-diacylglycerol 3-diphosphate (1-18:0, 2-18:1) → phosphate + phosphatidate (1-18:0, 2-18:1) + H+  (z)
   Genes: DPP1 [YDR284C]

2229. PA kinase (1-18:0, 2-18:1), vacuolar membrane
   phosphatidate (1-18:0, 2-18:1) + ATP [Golgi membrane] ⇌ ADP [Golgi membrane] + 1,2-diacylglycerol 3-diphosphate (1-18:0, 2-18:1)  (z)

2230. DGPP phosphatase (1-18:1, 2-18:1), vacuolar membrane
   H2O + 1,2-diacylglycerol 3-diphosphate (1-18:1, 2-18:1) → phosphate + phosphatidate (1-18:1, 2-18:1) + H+  (z)
   Genes: DPP1 [YDR284C]

2231. PA kinase (1-18:1, 2-18:1), vacuolar membrane
   phosphatidate (1-18:1, 2-18:1) + ATP [Golgi membrane] ⇌ ADP [Golgi membrane] + 1,2-diacylglycerol 3-diphosphate (1-18:1, 2-18:1)  (z)

2232. DGPP phosphatase (1-16:0, 2-16:1), Golgi membrane
   H2O + 1,2-diacylglycerol 3-diphosphate (1-16:0, 2-16:1) [Golgi membrane] → phosphatidate (1-16:0, 2-16:1) [Golgi membrane] + phosphate + H+  (compartment h)
   Genes: LPP1 [YDR503C]

2233. PA kinase (1-16:0, 2-16:1), Golgi membrane
   phosphatidate (1-16:0, 2-16:1) [Golgi membrane] + ATP [Golgi membrane] ⇌ ADP [Golgi membrane] + 1,2-diacylglycerol 3-diphosphate (1-16:0, 2-16:1) [Golgi membrane]  (compartment h)

2234. DGPP phosphatase (1-16:1, 2-16:1), Golgi membrane
   H2O + 1,2-diacylglycerol 3-diphosphate (1-16:1, 2-16:1) [Golgi membrane] → phosphate + phosphatidate (1-16:1, 2-16:1) [Golgi membrane] + H+  (compartment h)
   Genes: LPP1 [YDR503C]

2235. PA kinase (1-16:1, 2-16:1), Golgi membrane
   phosphatidate (1-16:1, 2-16:1) [Golgi membrane] + ATP [Golgi membrane] ⇌ ADP [Golgi membrane] + 1,2-diacylglycerol 3-diphosphate (1-16:1, 2-16:1) [Golgi membrane]  (compartment h)

2236. DGPP phosphatase (1-18:0, 2-16:1), Golgi membrane
   H2O + 1,2-diacylglycerol 3-diphosphate (1-18:0, 2-16:1) [Golgi membrane] → phosphate + phosphatidate (1-18:0, 2-16:1) [Golgi membrane] + H+  (compartment h)
   Genes: LPP1 [YDR503C]

2237. PA kinase (1-18:0, 2-16:1), Golgi membrane
   phosphatidate (1-18:0, 2-16:1) [Golgi membrane] + ATP [Golgi membrane] ⇌ ADP [Golgi membrane] + 1,2-diacylglycerol 3-diphosphate (1-18:0, 2-16:1) [Golgi membrane]  (compartment h)

2238. DGPP phosphatase (1-18:1, 2-16:1), Golgi membrane
   H2O + 1,2-diacylglycerol 3-diphosphate (1-18:1, 2-16:1) [Golgi membrane] → phosphate + phosphatidate (1-18:1, 2-16:1) [Golgi membrane] + H+  (compartment h)
   Genes: LPP1 [YDR503C]

2239. PA kinase (1-18:1, 2-16:1), Golgi membrane
   phosphatidate (1-18:1, 2-16:1) [Golgi membrane] + ATP [Golgi membrane] ⇌ ADP [Golgi membrane] + 1,2-diacylglycerol 3-diphosphate (1-18:1, 2-16:1) [Golgi membrane]  (compartment h)

2240. DGPP phosphatase (1-16:0, 2-18:1), Golgi membrane
   H2O + 1,2-diacylglycerol 3-diphosphate (1-16:0, 2-18:1) [Golgi membrane] → phosphate + phosphatidate (1-16:0, 2-18:1) [Golgi membrane] + H+  (compartment h)
   Genes: LPP1 [YDR503C]

2241. PA kinase (1-16:0, 2-18:1), Golgi membrane
   phosphatidate (1-16:0, 2-18:1) [Golgi membrane] + ATP [Golgi membrane] ⇌ ADP [Golgi membrane] + 1,2-diacylglycerol 3-diphosphate (1-16:0, 2-18:1) [Golgi membrane]  (compartment h)

2242. DGPP phosphatase (1-16:1, 2-18:1), Golgi membrane
   H2O + 1,2-diacylglycerol 3-diphosphate (1-16:1, 2-18:1) [Golgi membrane] → phosphate + phosphatidate (1-16:1, 2-18:1) [Golgi membrane] + H+  (compartment h)
   Genes: LPP1 [YDR503C]

2243. PA kinase (1-16:1, 2-18:1), Golgi membrane
   phosphatidate (1-16:1, 2-18:1) [Golgi membrane] + ATP [Golgi membrane] ⇌ ADP [Golgi membrane] + 1,2-diacylglycerol 3-diphosphate (1-16:1, 2-18:1) [Golgi membrane]  (compartment h)

2244. DGPP phosphatase (1-18:0, 2-18:1), Golgi membrane
   H2O + 1,2-diacylglycerol 3-diphosphate (1-18:0, 2-18:1) [Golgi membrane] → phosphate + phosphatidate (1-18:0, 2-18:1) [Golgi membrane] + H+  (compartment h)
   Genes: LPP1 [YDR503C]

2245. PA kinase (1-18:0, 2-18:1), Golgi membrane
   phosphatidate (1-18:0, 2-18:1) [Golgi membrane] + ATP [Golgi membrane] ⇌ ADP [Golgi membrane] + 1,2-diacylglycerol 3-diphosphate (1-18:0, 2-18:1) [Golgi membrane]  (compartment h)

2246. DGPP phosphatase (1-18:1, 2-18:1), Golgi membrane
   H2O + 1,2-diacylglycerol 3-diphosphate (1-18:1, 2-18:1) [Golgi membrane] → phosphate + phosphatidate (1-18:1, 2-18:1) [Golgi membrane] + H+  (compartment h)
   Genes: LPP1 [YDR503C]

2247. PA kinase (1-18:1, 2-18:1), Golgi membrane
   phosphatidate (1-18:1, 2-18:1) [Golgi membrane] + ATP [Golgi membrane] ⇌ ADP [Golgi membrane] + 1,2-diacylglycerol 3-diphosphate (1-18:1, 2-18:1) [Golgi membrane]  (compartment h)